Transport, periplasmatic in Escherichia coli KTE116 (part 1 of 6)
Subsystem of AGORA2 Escherichia coli KTE116, a genome-scale metabolic model of Escherichia coli KTE116, version 2.01. It holds 1152 reactions.

reaction | equation | compartment | EC | gene rule | PMID
1,5-Diaminopentane diffusion extracellular to periplasm | 1,5-Diaminopentane [extracellular space] <-> 1,5-Diaminopentane [periplasm] | several | - | - | -
Lysine/Cadaverine antiporter, periplasmatic | 1,5-Diaminopentane [cytosol] + proton [periplasm] + L-lysine [periplasm] <-> 1,5-Diaminopentane [periplasm] + proton [cytosol] + L-lysine [cytosol] | several | - | - | -
L-lysine reversible transport via proton symport, periplasmatic | proton [periplasm] + L-lysine [periplasm] <-> proton [cytosol] + L-lysine [cytosol] | several | - | - | -
L-lysine transport out via proton antiport (cytoplasm to extracellular), periplasmatic | proton [periplasm] + L-lysine [cytosol] -> proton [cytosol] + L-lysine [periplasm] | several | - | - | -
L-lysine diffusion extracellular to periplasm | L-lysine [extracellular space] <-> L-lysine [periplasm] | several | - | - | -
1,5-Diaminopentane (cadaverine) export, periplasmatic | 1,5-Diaminopentane [cytosol] -> 1,5-Diaminopentane [periplasm] | several | - | - | -
1-hydroxy S-ibuprofen-glucuronide diffusion extracellular to periplasm | 1-hydroxy S-ibuprofen-glucuronide [extracellular space] <-> 1-hydroxy S-ibuprofen-glucuronide [periplasm] | several | - | - | -
Glucuronate transport in via proton symport (in),1-hydroxy S-ibuprofen-glucuronide, periplasmatic | 1-hydroxy S-ibuprofen-glucuronide [periplasm] + proton [periplasm] -> 1-hydroxy S-ibuprofen-glucuronide [cytosol] + proton [cytosol] | several | - | - | -
beta-glucuronidase reaction product export,1-hydroxy S-ibuprofen, periplasmatic | 1-hydroxy S-ibuprofen [cytosol] -> 1-hydroxy S-ibuprofen [periplasm] | several | - | - | -
1-hydroxy S-ibuprofen diffusion extracellular to periplasm | 1-hydroxy S-ibuprofen [extracellular space] <-> 1-hydroxy S-ibuprofen [periplasm] | several | - | - | -
1-OH-midazolam-glucuronide diffusion extracellular to periplasm | 1-OH-midazolam-glucuronide [extracellular space] <-> 1-OH-midazolam-glucuronide [periplasm] | several | - | - | -
Glucuronate transport in via proton symport 1-OH-midazolam-glucuronide, periplasmatic | 1-OH-midazolam-glucuronide [periplasm] + proton [periplasm] -> 1-OH-midazolam-glucuronide [cytosol] + proton [cytosol] | several | - | - | -
beta-glucuronidase reaction product export 1-OH-midazolam, periplasmatic | 1-OH-midazolam [cytosol] -> 1-OH-midazolam [periplasm] | several | - | - | -
1-OH-midazolam diffusion extracellular to periplasm | 1-OH-midazolam [extracellular space] <-> 1-OH-midazolam [periplasm] | several | - | - | -
2-Dehydro-3-deoxy-D-gluconate diffusion extracellular to periplasm | 2-Dehydro-3-deoxy-D-gluconate [extracellular space] <-> 2-Dehydro-3-deoxy-D-gluconate [periplasm] | several | - | - | -
2-dehydro-3-deoxy-D-gluconate transport via proton symport, reversible, periplasmatic | 2-Dehydro-3-deoxy-D-gluconate [periplasm] + proton [periplasm] <-> 2-Dehydro-3-deoxy-D-gluconate [cytosol] + proton [cytosol] | several | - | - | -
2-Demethylmenaquinone 8 diffusion extracellular to periplasm | 2-Demethylmenaquinone 8 [extracellular space] <-> 2-Demethylmenaquinone 8 [periplasm] | several | - | - | -
2-Demethylmenaquinone 8 uptake via ABC transporter, periplasmatic | 2-Demethylmenaquinone 8 [periplasm] + ATP [cytosol] + Water [cytosol] -> 2-Demethylmenaquinone 8 [cytosol] + ADP [cytosol] + proton [cytosol] + hydrogenphosphate [cytosol] | several | - | - | -
2-hydroxy-atorvastatin-acyl-glucuronide diffusion extracellular to periplasm | 2-hydroxy-atorvastatin-acyl-glucuronide [extracellular space] <-> 2-hydroxy-atorvastatin-acyl-glucuronide [periplasm] | several | - | - | -
Glucuronate transport in via proton symport 2-hydroxy-atorvastatin-acyl-glucuronide, periplasmatic | 2-hydroxy-atorvastatin-acyl-glucuronide [periplasm] + proton [periplasm] -> 2-hydroxy-atorvastatin-acyl-glucuronide [cytosol] + proton [cytosol] | several | - | - | -
beta-glucuronidase reaction product export 2-hydroxy-atorvastatin-acid / ortho-hydroxy-atorvastatin acid, periplasmatic | 2-hydroxy-atorvastatin-acid / ortho-hydroxy-atorvastatin acid [cytosol] -> 2-hydroxy-atorvastatin-acid / ortho-hydroxy-atorvastatin acid [periplasm] | several | - | - | -
2-hydroxy-atorvastatin-acid / ortho-hydroxy-atorvastatin acid diffusion extracellular to periplasm | 2-hydroxy-atorvastatin-acid / ortho-hydroxy-atorvastatin acid [extracellular space] <-> 2-hydroxy-atorvastatin-acid / ortho-hydroxy-atorvastatin acid [periplasm] | several | - | - | -
2-hydroxy-atorvastatin-lactone-glucuronide diffusion extracellular to periplasm | 2-hydroxy-atorvastatin-lactone-glucuronide [extracellular space] <-> 2-hydroxy-atorvastatin-lactone-glucuronide [periplasm] | several | - | - | -
Glucuronate transport in via proton symport 2-hydroxy-atorvastatin-lactone-glucuronide, periplasmatic | 2-hydroxy-atorvastatin-lactone-glucuronide [periplasm] + proton [periplasm] -> 2-hydroxy-atorvastatin-lactone-glucuronide [cytosol] + proton [cytosol] | several | - | - | -
beta-glucuronidase reaction product export 2-hydroxy-atorvastatin-lactone / ortho-hydroxy-atorvastatin lactone, periplasmatic | 2-hydroxy-atorvastatin-lactone / ortho-hydroxy-atorvastatin lactone [cytosol] -> 2-hydroxy-atorvastatin-lactone / ortho-hydroxy-atorvastatin lactone [periplasm] | several | - | - | -
2-hydroxy-atorvastatin-lactone / ortho-hydroxy-atorvastatin lactone diffusion extracellular to periplasm | 2-hydroxy-atorvastatin-lactone / ortho-hydroxy-atorvastatin lactone [extracellular space] <-> 2-hydroxy-atorvastatin-lactone / ortho-hydroxy-atorvastatin lactone [periplasm] | several | - | - | -
2-hydroxy S-ibuprofen-glucuronide diffusion extracellular to periplasm | 2-hydroxy S-ibuprofen-glucuronide [extracellular space] <-> 2-hydroxy S-ibuprofen-glucuronide [periplasm] | several | - | - | -
Glucuronate transport in via proton symport (in),2-hydroxy S-ibuprofen-glucuronide, periplasmatic | 2-hydroxy S-ibuprofen-glucuronide [periplasm] + proton [periplasm] -> 2-hydroxy S-ibuprofen-glucuronide [cytosol] + proton [cytosol] | several | - | - | -
beta-glucuronidase reaction product export,2-hydroxy-S-ibuprofen, periplasmatic | 2-hydroxy-S-ibuprofen [cytosol] -> 2-hydroxy-S-ibuprofen [periplasm] | several | - | - | -
2-hydroxy-S-ibuprofen diffusion extracellular to periplasm | 2-hydroxy-S-ibuprofen [extracellular space] <-> 2-hydroxy-S-ibuprofen [periplasm] | several | - | - | -
2-Oxobutanoate diffusion extracellular to periplasm | 2-Oxobutanoate [extracellular space] <-> 2-Oxobutanoate [periplasm] | several | - | - | -
2-Oxobutanoate transport via proton symport, reversible, periplasmatic | 2-Oxobutanoate [periplasm] + proton [periplasm] <-> 2-Oxobutanoate [cytosol] + proton [cytosol] | several | - | - | -
2-Hydroxy Carbamazepine Glucuronide diffusion extracellular to periplasm | 2-Hydroxy Carbamazepine Glucuronide [extracellular space] <-> 2-Hydroxy Carbamazepine Glucuronide [periplasm] | several | - | - | -
Glucuronate transport in via proton symport 2-Hydroxy Carbamazepine Glucuronide, periplasmatic | 2-Hydroxy Carbamazepine Glucuronide [periplasm] + proton [periplasm] -> 2-Hydroxy Carbamazepine Glucuronide [cytosol] + proton [cytosol] | several | - | - | -
beta-glucuronidase reaction product export 2-Hydroxycarbamazepine, periplasmatic | 2-Hydroxycarbamazepine [cytosol] -> 2-Hydroxycarbamazepine [periplasm] | several | - | - | -
2-Hydroxycarbamazepine diffusion extracellular to periplasm | 2-Hydroxycarbamazepine [extracellular space] <-> 2-Hydroxycarbamazepine [periplasm] | several | - | - | -
2-Hydroxymetronidazole Glucuronide diffusion extracellular to periplasm | 2-Hydroxymetronidazole Glucuronide [extracellular space] <-> 2-Hydroxymetronidazole Glucuronide [periplasm] | several | - | - | -
Glucuronate transport in via proton symport 2-Hydroxymetronidazole Glucuronide, periplasmatic | 2-Hydroxymetronidazole Glucuronide [periplasm] + proton [periplasm] -> 2-Hydroxymetronidazole Glucuronide [cytosol] + proton [cytosol] | several | - | - | -
beta-glucuronidase reaction product export 2-Hydroxymetronidazole, periplasmatic | 2-Hydroxymetronidazole [cytosol] -> 2-Hydroxymetronidazole [periplasm] | several | - | - | -
2-Hydroxymetronidazole diffusion extracellular to periplasm | 2-Hydroxymetronidazole [extracellular space] <-> 2-Hydroxymetronidazole [periplasm] | several | - | - | -
(3,4-dihydroxyphenyl)acetate diffusion extracellular to periplasm | (3,4-dihydroxyphenyl)acetate [extracellular space] <-> (3,4-dihydroxyphenyl)acetate [periplasm] | several | - | - | -
(3,4-dihydroxyphenyl)acetate transport in via proton symport reversible, periplasmatic | (3,4-dihydroxyphenyl)acetate [periplasm] + proton [periplasm] <-> (3,4-dihydroxyphenyl)acetate [cytosol] + proton [cytosol] | several | - | - | -
L-dopa diffusion extracellular to periplasm | L-dopa [extracellular space] <-> L-dopa [periplasm] | several | - | - | -
L-Dopa/Dopamine antiport, periplasmatic | L-dopa [periplasm] + Dopamine [cytosol] <-> L-dopa [cytosol] + Dopamine [periplasm] | several | - | - | -
Dopamine diffusion extracellular to periplasm | Dopamine [extracellular space] <-> Dopamine [periplasm] | several | - | - | -
3-hydroxy S-ibuprofen-glucuronide diffusion extracellular to periplasm | 3-hydroxy S-ibuprofen-glucuronide [extracellular space] <-> 3-hydroxy S-ibuprofen-glucuronide [periplasm] | several | - | - | -
Glucuronate transport in via proton symport (in),3-hydroxy S-ibuprofen-glucuronide, periplasmatic | 3-hydroxy S-ibuprofen-glucuronide [periplasm] + proton [periplasm] -> 3-hydroxy S-ibuprofen-glucuronide [cytosol] + proton [cytosol] | several | - | - | -
beta-glucuronidase reaction product export,3-hydroxy S-ibuprofen, periplasmatic | 3-hydroxy S-ibuprofen [cytosol] -> 3-hydroxy S-ibuprofen [periplasm] | several | - | - | -
3-hydroxy S-ibuprofen diffusion extracellular to periplasm | 3-hydroxy S-ibuprofen [extracellular space] <-> 3-hydroxy S-ibuprofen [periplasm] | several | - | - | -
3-Hydroxyphenylacetate diffusion extracellular to periplasm | 3-Hydroxyphenylacetate [extracellular space] <-> 3-Hydroxyphenylacetate [periplasm] | several | - | - | -
3-Hydroxyphenylacetate transport in via proton symport reversible, periplasmatic | 3-Hydroxyphenylacetate [periplasm] + proton [periplasm] <-> 3-Hydroxyphenylacetate [cytosol] + proton [cytosol] | several | - | - | -
beta-glucuronidase reaction product export 3-methoxy-acetaminophen, periplasmatic | 3-methoxy-acetaminophen [cytosol] -> 3-methoxy-acetaminophen [periplasm] | several | - | - | -
3-methoxy-acetaminophen diffusion extracellular to periplasm | 3-methoxy-acetaminophen [extracellular space] <-> 3-methoxy-acetaminophen [periplasm] | several | - | - | -
3-Hydroxy Carbamazepine Glucuronide diffusion extracellular to periplasm | 3-Hydroxy Carbamazepine Glucuronide [extracellular space] <-> 3-Hydroxy Carbamazepine Glucuronide [periplasm] | several | - | - | -
Glucuronate transport in via proton symport 3-Hydroxy Carbamazepine Glucuronide, periplasmatic | 3-Hydroxy Carbamazepine Glucuronide [periplasm] + proton [periplasm] -> 3-Hydroxy Carbamazepine Glucuronide [cytosol] + proton [cytosol] | several | - | - | -
beta-glucuronidase reaction product export 3-Hydroxycarbamazepine, periplasmatic | 3-Hydroxycarbamazepine [cytosol] -> 3-Hydroxycarbamazepine [periplasm] | several | - | - | -
3-Hydroxycarbamazepine diffusion extracellular to periplasm | 3-Hydroxycarbamazepine [extracellular space] <-> 3-Hydroxycarbamazepine [periplasm] | several | - | - | -
3-Hydroxydesloratadine Glucuronide diffusion extracellular to periplasm | 3-Hydroxydesloratadine Glucuronide [extracellular space] <-> 3-Hydroxydesloratadine Glucuronide [periplasm] | several | - | - | -
Glucuronate transport in via proton symport 3-Hydroxydesloratadine Glucuronide, periplasmatic | 3-Hydroxydesloratadine Glucuronide [periplasm] + proton [periplasm] -> 3-Hydroxydesloratadine Glucuronide [cytosol] + proton [cytosol] | several | - | - | -
beta-glucuronidase reaction product export 3-Hydroxydesloratadine, periplasmatic | 3-Hydroxydesloratadine [cytosol] -> 3-Hydroxydesloratadine [periplasm] | several | - | - | -
3-Hydroxydesloratadine diffusion extracellular to periplasm | 3-Hydroxydesloratadine [extracellular space] <-> 3-Hydroxydesloratadine [periplasm] | several | - | - | -
3-Hydroxy N-Desethylamiodarone Glucuronide (3-Hydroxy_MDEA_Glc) (M15) diffusion extracellular to periplasm | 3-Hydroxy N-Desethylamiodarone Glucuronide (3-Hydroxy_MDEA_Glc) (M15) [extracellular space] <-> 3-Hydroxy N-Desethylamiodarone Glucuronide (3-Hydroxy_MDEA_Glc) (M15) [periplasm] | several | - | - | -
Glucuronate transport in via proton symport 3-Hydroxy N-Desethylamiodarone Glucuronide (3-Hydroxy_MDEA_Glc) (M15), periplasmatic | 3-Hydroxy N-Desethylamiodarone Glucuronide (3-Hydroxy_MDEA_Glc) (M15) [periplasm] + proton [periplasm] -> 3-Hydroxy N-Desethylamiodarone Glucuronide (3-Hydroxy_MDEA_Glc) (M15) [cytosol] + proton [cytosol] | several | - | - | -
beta-glucuronidase reaction product export 3-Hydroxy N-Desethylamiodarone (3-Hydroxy_MDEA) (M8), periplasmatic | 3-Hydroxy N-Desethylamiodarone (3-Hydroxy_MDEA) (M8) [cytosol] -> 3-Hydroxy N-Desethylamiodarone (3-Hydroxy_MDEA) (M8) [periplasm] | several | - | - | -
3-Hydroxy N-Desethylamiodarone (3-Hydroxy_MDEA) (M8) diffusion extracellular to periplasm | 3-Hydroxy N-Desethylamiodarone (3-Hydroxy_MDEA) (M8) [extracellular space] <-> 3-Hydroxy N-Desethylamiodarone (3-Hydroxy_MDEA) (M8) [periplasm] | several | - | - | -
3-Hydroxymorphinan O-Glucuronide diffusion extracellular to periplasm | 3-Hydroxymorphinan O-Glucuronide [extracellular space] <-> 3-Hydroxymorphinan O-Glucuronide [periplasm] | several | - | - | -
Glucuronate transport in via proton symport 3-Hydroxymorphinan O-Glucuronide, periplasmatic | 3-Hydroxymorphinan O-Glucuronide [periplasm] + proton [periplasm] -> 3-Hydroxymorphinan O-Glucuronide [cytosol] + proton [cytosol] | several | - | - | -
beta-glucuronidase reaction product export 3-Hydroxymorphinan, periplasmatic | 3-Hydroxymorphinan [cytosol] -> 3-Hydroxymorphinan [periplasm] | several | - | - | -
3-Hydroxymorphinan diffusion extracellular to periplasm | 3-Hydroxymorphinan [extracellular space] <-> 3-Hydroxymorphinan [periplasm] | several | - | - | -
4-Aminobutanoate diffusion extracellular to periplasm | 4-Aminobutanoate [extracellular space] <-> 4-Aminobutanoate [periplasm] | several | - | - | -
4-aminobutyrate reversible transport in via proton symport, irreversible, periplasmatic | 4-Aminobutanoate [periplasm] + proton [periplasm] -> 4-Aminobutanoate [cytosol] + proton [cytosol] | several | - | - | -
4-aminobutyrate/glutamate antiport, periplasmatic | 4-Aminobutanoate [cytosol] + L-glutamate [periplasm] <-> 4-Aminobutanoate [periplasm] + L-glutamate [cytosol] | several | - | - | -
4-Aminobenzoate diffusion extracellular to periplasm | 4-Aminobenzoate [extracellular space] <-> 4-Aminobenzoate [periplasm] | several | - | - | -
4-aminobenzoic acid transport via proton symport, periplasmatic | 4-Aminobenzoate [periplasm] + proton [periplasm] -> 4-Aminobenzoate [cytosol] + proton [cytosol] | several | - | - | -
4-Dehydroxytempol 1-O-Glucuronide diffusion extracellular to periplasm | 4-Dehydroxytempol 1-O-Glucuronide [extracellular space] <-> 4-Dehydroxytempol 1-O-Glucuronide [periplasm] | several | - | - | -
Glucuronate transport in via proton symport 4-Dehydroxytempol 1-O-Glucuronide, periplasmatic | 4-Dehydroxytempol 1-O-Glucuronide [periplasm] + proton [periplasm] -> 4-Dehydroxytempol 1-O-Glucuronide [cytosol] + proton [cytosol] | several | - | - | -
beta-glucuronidase reaction product export 4-Dehydroxytempol, periplasmatic | 4-Dehydroxytempol [cytosol] -> 4-Dehydroxytempol [periplasm] | several | - | - | -
4-Dehydroxytempol diffusion extracellular to periplasm | 4-Dehydroxytempol [extracellular space] <-> 4-Dehydroxytempol [periplasm] | several | - | - | -
4-OH-midazolam-glucuronide diffusion extracellular to periplasm | 4-OH-midazolam-glucuronide [extracellular space] <-> 4-OH-midazolam-glucuronide [periplasm] | several | - | - | -
Glucuronate transport in via proton symport 4-OH-midazolam-glucuronide, periplasmatic | 4-OH-midazolam-glucuronide [periplasm] + proton [periplasm] -> 4-OH-midazolam-glucuronide [cytosol] + proton [cytosol] | several | - | - | -
beta-glucuronidase reaction product export 4-OH-midazolam, periplasmatic | 4-OH-midazolam [cytosol] -> 4-OH-midazolam [periplasm] | several | - | - | -
4-OH-midazolam diffusion extracellular to periplasm | 4-OH-midazolam [extracellular space] <-> 4-OH-midazolam [periplasm] | several | - | - | -
4-Hydroxydiclofenac Glucuronide diffusion extracellular to periplasm | 4-Hydroxydiclofenac Glucuronide [extracellular space] <-> 4-Hydroxydiclofenac Glucuronide [periplasm] | several | - | - | -
Glucuronate transport in via proton symport 4-Hydroxydiclofenac Glucuronide, periplasmatic | 4-Hydroxydiclofenac Glucuronide [periplasm] + proton [periplasm] -> 4-Hydroxydiclofenac Glucuronide [cytosol] + proton [cytosol] | several | - | - | -
beta-glucuronidase reaction product export 4-Hydroxydiclofenac, periplasmatic | 4-Hydroxydiclofenac [cytosol] -> 4-Hydroxydiclofenac [periplasm] | several | - | - | -
4-Hydroxydiclofenac diffusion extracellular to periplasm | 4-Hydroxydiclofenac [extracellular space] <-> 4-Hydroxydiclofenac [periplasm] | several | - | - | -
4-Hydroxybenzyl Ketoprofen Glucuronide diffusion extracellular to periplasm | 4-Hydroxybenzyl Ketoprofen Glucuronide [extracellular space] <-> 4-Hydroxybenzyl Ketoprofen Glucuronide [periplasm] | several | - | - | -
Glucuronate transport in via proton symport 4-Hydroxybenzyl Ketoprofen Glucuronide, periplasmatic | 4-Hydroxybenzyl Ketoprofen Glucuronide [periplasm] + proton [periplasm] -> 4-Hydroxybenzyl Ketoprofen Glucuronide [cytosol] + proton [cytosol] | several | - | - | -
beta-glucuronidase reaction product export 4-Hydroxybenzyl Ketoprofen, periplasmatic | 4-Hydroxybenzyl Ketoprofen [cytosol] -> 4-Hydroxybenzyl Ketoprofen [periplasm] | several | - | - | -
4-Hydroxybenzyl Ketoprofen diffusion extracellular to periplasm | 4-Hydroxybenzyl Ketoprofen [extracellular space] <-> 4-Hydroxybenzyl Ketoprofen [periplasm] | several | - | - | -
4-Hydroxy Levamisole Glucuronide diffusion extracellular to periplasm | 4-Hydroxy Levamisole Glucuronide [extracellular space] <-> 4-Hydroxy Levamisole Glucuronide [periplasm] | several | - | - | -
Glucuronate transport in via proton symport 4-Hydroxy Levamisole Glucuronide, periplasmatic | 4-Hydroxy Levamisole Glucuronide [periplasm] + proton [periplasm] -> 4-Hydroxy Levamisole Glucuronide [cytosol] + proton [cytosol] | several | - | - | -
beta-glucuronidase reaction product export 4-Hydroxy Levamisole (M1), periplasmatic | 4-Hydroxy Levamisole (M1) [cytosol] -> 4-Hydroxy Levamisole (M1) [periplasm] | several | - | - | -
4-Hydroxy Levamisole (M1) diffusion extracellular to periplasm | 4-Hydroxy Levamisole (M1) [extracellular space] <-> 4-Hydroxy Levamisole (M1) [periplasm] | several | - | - | -
4-Hydroxymethamphetamine Glucuronide diffusion extracellular to periplasm | 4-Hydroxymethamphetamine Glucuronide [extracellular space] <-> 4-Hydroxymethamphetamine Glucuronide [periplasm] | several | - | - | -
Glucuronate transport in via proton symport 4-Hydroxymethamphetamine Glucuronide, periplasmatic | 4-Hydroxymethamphetamine Glucuronide [periplasm] + proton [periplasm] -> 4-Hydroxymethamphetamine Glucuronide [cytosol] + proton [cytosol] | several | - | - | -
beta-glucuronidase reaction product export 4-Hydroxymethamphetamine, periplasmatic | 4-Hydroxymethamphetamine [cytosol] -> 4-Hydroxymethamphetamine [periplasm] | several | - | - | -
4-Hydroxymethamphetamine diffusion extracellular to periplasm | 4-Hydroxymethamphetamine [extracellular space] <-> 4-Hydroxymethamphetamine [periplasm] | several | - | - | -
4-Hydroxypropranolol Glucuronide diffusion extracellular to periplasm | 4-Hydroxypropranolol Glucuronide [extracellular space] <-> 4-Hydroxypropranolol Glucuronide [periplasm] | several | - | - | -
Glucuronate transport in via proton symport 4-Hydroxypropranolol Glucuronide, periplasmatic | 4-Hydroxypropranolol Glucuronide [periplasm] + proton [periplasm] -> 4-Hydroxypropranolol Glucuronide [cytosol] + proton [cytosol] | several | - | - | -
beta-glucuronidase reaction product export 4-Hydroxypropanolol, periplasmatic | 4-Hydroxypropanolol [cytosol] -> 4-Hydroxypropanolol [periplasm] | several | - | - | -
4-Hydroxypropanolol diffusion extracellular to periplasm | 4-Hydroxypropanolol [extracellular space] <-> 4-Hydroxypropanolol [periplasm] | several | - | - | -
4-Hydroxy Triazolam Glucuronide diffusion extracellular to periplasm | 4-Hydroxy Triazolam Glucuronide [extracellular space] <-> 4-Hydroxy Triazolam Glucuronide [periplasm] | several | - | - | -
Glucuronate transport in via proton symport 4-Hydroxy Triazolam Glucuronide, periplasmatic | 4-Hydroxy Triazolam Glucuronide [periplasm] + proton [periplasm] -> 4-Hydroxy Triazolam Glucuronide [cytosol] + proton [cytosol] | several | - | - | -
beta-glucuronidase reaction product export 4-Hydroxytriazolam, periplasmatic | 4-Hydroxytriazolam [cytosol] -> 4-Hydroxytriazolam [periplasm] | several | - | - | -
4-Hydroxytriazolam diffusion extracellular to periplasm | 4-Hydroxytriazolam [extracellular space] <-> 4-Hydroxytriazolam [periplasm] | several | - | - | -
4-Hydroxyvoriconazole Glucuronide diffusion extracellular to periplasm | 4-Hydroxyvoriconazole Glucuronide [extracellular space] <-> 4-Hydroxyvoriconazole Glucuronide [periplasm] | several | - | - | -
Glucuronate transport in via proton symport 4-Hydroxyvoriconazole Glucuronide, periplasmatic | 4-Hydroxyvoriconazole Glucuronide [periplasm] + proton [periplasm] -> 4-Hydroxyvoriconazole Glucuronide [cytosol] + proton [cytosol] | several | - | - | -
beta-glucuronidase reaction product export 4-Hydroxyvoriconazole, periplasmatic | 4-Hydroxyvoriconazole [cytosol] -> 4-Hydroxyvoriconazole [periplasm] | several | - | - | -
4-Hydroxyvoriconazole diffusion extracellular to periplasm | 4-Hydroxyvoriconazole [extracellular space] <-> 4-Hydroxyvoriconazole [periplasm] | several | - | - | -
5-aminosalicylic acid (Mesalamine) diffusion extracellular to periplasm | 5-Aminosalicylic Acid (Mesalamine) [extracellular space] <-> 5-Aminosalicylic Acid (Mesalamine) [periplasm] | several | - | - | -
5-aminosalicylic acid permease, periplasmatic | 5-Aminosalicylic Acid (Mesalamine) [periplasm] <-> 5-Aminosalicylic Acid (Mesalamine) [cytosol] | several | - | - | -
5-Fluorouracil diffusion extracellular to periplasm | 5-Fluorouracil [extracellular space] <-> 5-Fluorouracil [periplasm] | several | - | - | -
5-Fluorouracil transport via Faciliated Diffusion, periplasmatic | 5-Fluorouracil [periplasm] <-> 5-Fluorouracil [cytosol] | several | - | - | -
5-Methyltetrahydrofolate diffusion extracellular to periplasm | 5-Methyltetrahydrofolate [extracellular space] <-> 5-Methyltetrahydrofolate [periplasm] | several | - | - | -
5-hydroxy-fluvastatin-glucuronide diffusion extracellular to periplasm | 5-hydroxy-fluvastatin-glucuronide [extracellular space] <-> 5-hydroxy-fluvastatin-glucuronide [periplasm] | several | - | - | -
Glucuronate transport in via proton symport 5-hydroxy-fluvastatin-glucuronide, periplasmatic | 5-hydroxy-fluvastatin-glucuronide [periplasm] + proton [periplasm] -> 5-hydroxy-fluvastatin-glucuronide [cytosol] + proton [cytosol] | several | - | - | -
beta-glucuronidase reaction product export 5-hydroxy-fluvastatin, periplasmatic | 5-hydroxy-fluvastatin [cytosol] -> 5-hydroxy-fluvastatin [periplasm] | several | - | - | -
5-hydroxy-fluvastatin diffusion extracellular to periplasm | 5-hydroxy-fluvastatin [extracellular space] <-> 5-hydroxy-fluvastatin [periplasm] | several | - | - | -
5-Hydroxy-Sulfapyridine-O-Glucuronide diffusion extracellular to periplasm | 5-Hydroxy-Sulfapyridine-O-Glucuronide [extracellular space] <-> 5-Hydroxy-Sulfapyridine-O-Glucuronide [periplasm] | several | - | - | -
Glucuronate transport in via proton symport 5-Hydroxy-Sulfapyridine-O-Glucuronide, periplasmatic | 5-Hydroxy-Sulfapyridine-O-Glucuronide [periplasm] + proton [periplasm] -> 5-Hydroxy-Sulfapyridine-O-Glucuronide [cytosol] + proton [cytosol] | several | - | - | -
beta-glucuronidase reaction product export 5-Hydroxy-Sulfapyridine, periplasmatic | 5-Hydroxy-Sulfapyridine [cytosol] -> 5-Hydroxy-Sulfapyridine [periplasm] | several | - | - | -
5-Hydroxy-Sulfapyridine diffusion extracellular to periplasm | 5-Hydroxy-Sulfapyridine [extracellular space] <-> 5-Hydroxy-Sulfapyridine [periplasm] | several | - | - | -
6-beta-OH-gliclazide-glucuronide diffusion extracellular to periplasm | 6-beta-OH-gliclazide-glucuronide [extracellular space] <-> 6-beta-OH-gliclazide-glucuronide [periplasm] | several | - | - | -
Glucuronate transport in via proton symport 6-beta-OH-gliclazide-glucuronide, periplasmatic | 6-beta-OH-gliclazide-glucuronide [periplasm] + proton [periplasm] -> 6-beta-OH-gliclazide-glucuronide [cytosol] + proton [cytosol] | several | - | - | -
beta-glucuronidase reaction product export 6-beta-OH-gliclazide, periplasmatic | 6-beta-OH-gliclazide [cytosol] -> 6-beta-OH-gliclazide [periplasm] | several | - | - | -
6-beta-OH-gliclazide diffusion extracellular to periplasm | 6-beta-OH-gliclazide [extracellular space] <-> 6-beta-OH-gliclazide [periplasm] | several | - | - | -
6-hydroxy-fluvastatin-glucuronide diffusion extracellular to periplasm | 6-hydroxy-fluvastatin-glucuronide [extracellular space] <-> 6-hydroxy-fluvastatin-glucuronide [periplasm] | several | - | - | -
Glucuronate transport in via proton symport 6-hydroxy-fluvastatin-glucuronide, periplasmatic | 6-hydroxy-fluvastatin-glucuronide [periplasm] + proton [periplasm] -> 6-hydroxy-fluvastatin-glucuronide [cytosol] + proton [cytosol] | several | - | - | -
beta-glucuronidase reaction product export 6-hydroxy-fluvastatin, periplasmatic | 6-hydroxy-fluvastatin [cytosol] -> 6-hydroxy-fluvastatin [periplasm] | several | - | - | -
6-hydroxy-fluvastatin diffusion extracellular to periplasm | 6-hydroxy-fluvastatin [extracellular space] <-> 6-hydroxy-fluvastatin [periplasm] | several | - | - | -
7-Aminoclonazepam diffusion extracellular to periplasm | 7-Aminoclonazepam [extracellular space] <-> 7-Aminoclonazepam [periplasm] | several | - | - | -
7-beta-OH-gliclazide-glucuronide diffusion extracellular to periplasm | 7-beta-OH-gliclazide-glucuronide [extracellular space] <-> 7-beta-OH-gliclazide-glucuronide [periplasm] | several | - | - | -
Glucuronate transport in via proton symport (in),7-beta-OH-gliclazide-glucuronide, periplasmatic | 7-beta-OH-gliclazide-glucuronide [periplasm] + proton [periplasm] -> 7-beta-OH-gliclazide-glucuronide [cytosol] + proton [cytosol] | several | - | - | -
beta-glucuronidase reaction product export,7-beta-OH-gliclazide, periplasmatic | 7-beta-OH-gliclazide [cytosol] -> 7-beta-OH-gliclazide [periplasm] | several | - | - | -
7-beta-OH-gliclazide diffusion extracellular to periplasm | 7-beta-OH-gliclazide [extracellular space] <-> 7-beta-OH-gliclazide [periplasm] | several | - | - | -
7-Dehydrochenodeoxycholate diffusion extracellular to periplasm | 7-Dehydrochenodeoxycholate [extracellular space] <-> 7-Dehydrochenodeoxycholate [periplasm] | several | - | - | -
3alpha,12alpha-Dihydroxy-7-oxo-5beta-cholanate diffusion extracellular to periplasm | 3alpha,12alpha-Dihydroxy-7-oxo-5beta-cholanate [extracellular space] <-> 3alpha,12alpha-Dihydroxy-7-oxo-5beta-cholanate [periplasm] | several | - | - | -
Bile acid transport, 7-Dehydrocholate, periplasmatic | 3alpha,12alpha-Dihydroxy-7-oxo-5beta-cholanate [periplasm] + proton [periplasm] <-> 3alpha,12alpha-Dihydroxy-7-oxo-5beta-cholanate [cytosol] + proton [cytosol] | several | - | - | -
7-hydroxy-Efavirenz Glucuronide diffusion extracellular to periplasm | 7-hydroxy-Efavirenz Glucuronide [extracellular space] <-> 7-hydroxy-Efavirenz Glucuronide [periplasm] | several | - | - | -
Glucuronate transport in via proton symport 7-hydroxy-Efavirenz Glucuronide, periplasmatic | 7-hydroxy-Efavirenz Glucuronide [periplasm] + proton [periplasm] -> 7-hydroxy-Efavirenz Glucuronide [cytosol] + proton [cytosol] | several | - | - | -
beta-glucuronidase reaction product export 7-hydroxy-Efavirenz, periplasmatic | 7-hydroxy-Efavirenz [cytosol] -> 7-hydroxy-Efavirenz [periplasm] | several | - | - | -
7-hydroxy-Efavirenz diffusion extracellular to periplasm | 7-hydroxy-Efavirenz [extracellular space] <-> 7-hydroxy-Efavirenz [periplasm] | several | - | - | -
8,14-Dihydroxyefavirenz Glucuronide diffusion extracellular to periplasm | 8,14-Dihydroxyefavirenz Glucuronide [extracellular space] <-> 8,14-Dihydroxyefavirenz Glucuronide [periplasm] | several | - | - | -
Glucuronate transport in via proton symport 8 14-Dihydroxyefavirenz Glucuronide, periplasmatic | 8,14-Dihydroxyefavirenz Glucuronide [periplasm] + proton [periplasm] -> 8,14-Dihydroxyefavirenz Glucuronide [cytosol] + proton [cytosol] | several | - | - | -
beta-glucuronidase reaction product export 8 14-Dihydroxyefavirenz, periplasmatic | 8,14-Dihydroxyefavirenz [cytosol] -> 8,14-Dihydroxyefavirenz [periplasm] | several | - | - | -
8,14-Dihydroxyefavirenz diffusion extracellular to periplasm | 8,14-Dihydroxyefavirenz [extracellular space] <-> 8,14-Dihydroxyefavirenz [periplasm] | several | - | - | -
8-hydroxy-Efavirenz Glucuronide diffusion extracellular to periplasm | 8-hydroxy-Efavirenz Glucuronide [extracellular space] <-> 8-hydroxy-Efavirenz Glucuronide [periplasm] | several | - | - | -
Glucuronate transport in via proton symport 8-hydroxy-Efavirenz Glucuronide, periplasmatic | 8-hydroxy-Efavirenz Glucuronide [periplasm] + proton [periplasm] -> 8-hydroxy-Efavirenz Glucuronide [cytosol] + proton [cytosol] | several | - | - | -
beta-glucuronidase reaction product export 8-hydroxy-Efavirenz, periplasmatic | 8-hydroxy-Efavirenz [cytosol] -> 8-hydroxy-Efavirenz [periplasm] | several | - | - | -
8-hydroxy-Efavirenz diffusion extracellular to periplasm | 8-hydroxy-Efavirenz [extracellular space] <-> 8-hydroxy-Efavirenz [periplasm] | several | - | - | -
N-Acetyl-5-Aminosalicylic Acid permease, periplasmatic | N-Acetyl-5-Aminosalicylic Acid [cytosol] <-> N-Acetyl-5-Aminosalicylic Acid [periplasm] | several | - | - | -
N-Acetyl-5-Aminosalicylic Acid diffusion extracellular to periplasm | N-Acetyl-5-Aminosalicylic Acid [extracellular space] <-> N-Acetyl-5-Aminosalicylic Acid [periplasm] | several | - | - | -
acetoacetate diffusion extracellular to periplasm | Acetoacetate [extracellular space] <-> Acetoacetate [periplasm] | several | - | - | -
Acetoacetate Transport via Proton Symport, periplasmatic | Acetoacetate [periplasm] + proton [periplasm] <-> Acetoacetate [cytosol] + proton [cytosol] | several | - | - | -
acetaldehyde diffusion extracellular to periplasm | Acetaldehyde [extracellular space] <-> Acetaldehyde [periplasm] | several | - | - | -
Acetaldehyde Reversible Transport, periplasmatic | Acetaldehyde [periplasm] <-> Acetaldehyde [cytosol] | several | - | - | -
N-acetyl-D-glucosamine diffusion extracellular to periplasm | N-acetyl-D-glucosamine [extracellular space] <-> N-acetyl-D-glucosamine [periplasm] | several | - | - | -
N-Acetyl-D-glucosamine transport via PEP:Pyr PTS, periplasmatic | N-acetyl-D-glucosamine [periplasm] + Phosphoenolpyruvate [cytosol] -> N-acetyl-D-glucosamine 6-phosphate(2-) [cytosol] + Pyruvate [cytosol] | several | - | - | -
N-Acetylisoniazid permease, periplasmatic | N-Acetylisoniazid [cytosol] <-> N-Acetylisoniazid [periplasm] | several | - | - | -
N-Acetylisoniazid diffusion extracellular to periplasm | N-Acetylisoniazid [extracellular space] <-> N-Acetylisoniazid [periplasm] | several | - | - | -
Acetaminophen glucuronide diffusion extracellular to periplasm | Acetaminophen glucuronide [extracellular space] <-> Acetaminophen glucuronide [periplasm] | several | - | - | -
Glucuronate transport in via proton symport Acetaminophen glucuronide, periplasmatic | Acetaminophen glucuronide [periplasm] + proton [periplasm] -> Acetaminophen glucuronide [cytosol] + proton [cytosol] | several | - | - | -
Acetaminophen Glucuronide diffusion extracellular to periplasm | Acetaminophen Glucuronide [extracellular space] <-> Acetaminophen Glucuronide [periplasm] | several | - | - | -
Glucuronate transport in via proton symport Acetaminophen Glucuronide, periplasmatic | Acetaminophen Glucuronide [periplasm] + proton [periplasm] -> Acetaminophen Glucuronide [cytosol] + proton [cytosol] | several | - | - | -
beta-glucuronidase reaction product export Acetaminophen, periplasmatic | acetaminophen/ paracetamol [cytosol] -> acetaminophen/ paracetamol [periplasm] | several | - | - | -
acetaminophen/ paracetamol diffusion extracellular to periplasm | acetaminophen/ paracetamol [extracellular space] <-> acetaminophen/ paracetamol [periplasm] | several | - | - | -
Acetyl 4-Aminobenzoylglycine Glucuronide diffusion extracellular to periplasm | Acetyl 4-Aminobenzoylglycine Glucuronide [extracellular space] <-> Acetyl 4-Aminobenzoylglycine Glucuronide [periplasm] | several | - | - | -
Glucuronate transport in via proton symport Acetyl 4-Aminobenzoylglycine Glucuronide, periplasmatic | Acetyl 4-Aminobenzoylglycine Glucuronide [periplasm] + proton [periplasm] -> Acetyl 4-Aminobenzoylglycine Glucuronide [cytosol] + proton [cytosol] | several | - | - | -
beta-glucuronidase reaction product export Acetyl 4-Aminobenzoylglycine, periplasmatic | Acetyl 4-Aminobenzoylglycine [cytosol] -> Acetyl 4-Aminobenzoylglycine [periplasm] | several | - | - | -
Acetyl 4-Aminobenzoylglycine diffusion extracellular to periplasm | Acetyl 4-Aminobenzoylglycine [extracellular space] <-> Acetyl 4-Aminobenzoylglycine [periplasm] | several | - | - | -
acetate diffusion extracellular to periplasm | Acetate [extracellular space] <-> Acetate [periplasm] | several | - | - | -
acetate transporter, periplasmatic | Acetate [periplasm] <-> Acetate [cytosol] | several | - | - | -
Adenosine diffusion extracellular to periplasm | Adenosine [extracellular space] <-> Adenosine [periplasm] | several | - | - | -
Adenosine Transport Cnt3, periplasmatic | Adenosine [periplasm] + proton [periplasm] <-> Adenosine [cytosol] + proton [cytosol] | several | - | - | -
Adenosylcobalamin diffusion extracellular to periplasm | Adenosylcobalamin [extracellular space] <-> Adenosylcobalamin [periplasm] | several | - | - | -
Adenosylcobalamin transport via ABC system, periplasmatic | Adenosylcobalamin [periplasm] + ATP [cytosol] + Water [cytosol] -> Adenosylcobalamin [cytosol] + ADP [cytosol] + proton [cytosol] + hydrogenphosphate [cytosol] | several | - | - | -
Release of B12 by SIMPle Diffusion, periplasmatic | Adenosylcobalamin [cytosol] -> Adenosylcobalamin [periplasm] | several | - | - | -
2-Oxoglutarate diffusion extracellular to periplasm | 2-Oxoglutarate [extracellular space] <-> 2-Oxoglutarate [periplasm] | several | - | - | -